# Glutathione metabolism - Bordetella bronchiseptica 253
KEGG pathway bbh00480
Organism: Bordetella bronchiseptica 253 (Prokaryotes > Bacteria > Betaproteobacteria > Bordetella)
The steps and any description are KEGG's general ones. This genome's genes are matched to them by orthology.
Class: Metabolism > Metabolism of other amino acids

## Glutathione biosynthesis, glutamate => glutathione (module M00118, complete in this genome)
1) L-Glutamate => gamma-L-Glutamyl-L-cysteine. ATP + L-Glutamate + L-Cysteine <=> ADP + Orthophosphate + gamma-L-Glutamyl-L-cysteine (R00894, EC 6.3.2.2). Catalysed by glutamate---cysteine ligase: gshA (BN112_3862); glutamate---cysteine ligase / carboxylate-amine ligase: BN112_3128.
2) gamma-L-Glutamyl-L-cysteine => Glutathione. ATP + gamma-L-Glutamyl-L-cysteine + Glycine <=> ADP + Orthophosphate + Glutathione (R00497, EC 6.3.2.3). Catalysed by glutathione synthase: gshB (BN112_1365).

## Further reactions
5-Oxoproline => L-Glutamate. ATP + 5-Oxoproline + 2 H2O <=> ADP + Orthophosphate + L-Glutamate (R00251, EC 3.5.2.9). Catalysed by 5-oxoprolinase (ATP-hydrolysing): oplaH (BN112_0780); 5-oxoprolinase (ATP-hydrolysing) subunit A: BN112_3697, BN112_3943.
NADPH + Glutathione disulfide => NADP+ + Glutathione. 2 Glutathione + NADP+ <=> Glutathione disulfide + NADPH + H+ (R00115, EC 1.8.1.7). Catalysed by glutathione reductase (NADPH): gor (BN112_0249).
Glutathione => Glutathione disulfide. Hydrogen peroxide + 2 Glutathione <=> Glutathione disulfide + 2 H2O (R00274, EC 1.11.1.9). Catalysed by glutathione peroxidase: BN112_0689.
Glutathione => Cys-Gly + L-Glutamate. Glutathione + H2O <=> Cys-Gly + L-Glutamate (R00494, EC 3.4.19.13). Catalysed by gamma-glutamyltranspeptidase / glutathione hydrolase: BN112_0333, BN112_1858, BN112_4172, ggt (BN112_4353), BN112_4192, BN112_4439.
Cys-Gly => Glycine + L-Cysteine. Cys-Gly + H2O <=> L-Cysteine + Glycine (R00899, EC 3.4.11.1, 3.4.11.2). Catalysed by leucyl aminopeptidase: pepA (BN112_4679); aminopeptidase N: pepN (BN112_1585).
Glutathione + L-Amino acid => (5-L-Glutamyl)-L-amino acid + Cys-Gly. Glutathione + L-Amino acid <=> Cys-Gly + (5-L-Glutamyl)-L-amino acid (R01262, EC 2.3.2.2). Catalysed by gamma-glutamyltranspeptidase / glutathione hydrolase: BN112_0333, BN112_1858, BN112_4172, ggt, BN112_4192, BN112_4439.
RX + Glutathione => R-S-Glutathione. RX + Glutathione <=> Halide + R-S-Glutathione (R03522, EC 2.5.1.18). Catalysed by glutathione S-transferase: BN112_2970, gst (BN112_0559), BN112_1563, gst (BN112_2762), gst (BN112_0705), BN112_3338, BN112_2919.
R-S-Glutathione => R-S-Cysteinylglycine + L-Glutamate. R-S-Glutathione + H2O <=> R-S-Cysteinylglycine + L-Glutamate (R03916, EC 2.3.2.2). Catalysed by gamma-glutamyltranspeptidase / glutathione hydrolase: BN112_0333, BN112_1858, BN112_4172, ggt, BN112_4192, BN112_4439.
R-S-Cysteinylglycine => S-Substituted L-cysteine + Glycine. R-S-Cysteinylglycine + H2O <=> S-Substituted L-cysteine + Glycine (R04951, EC 3.4.11.1, 3.4.11.2). Catalysed by leucyl aminopeptidase: pepA; aminopeptidase N: pepN.
Glutathione <=> Cys-Gly + 5-Oxoproline (R11861, EC 4.3.2.7). Catalysed by glutathione-specific gamma-glutamylcyclotransferase: BN112_4362, BN112_4233.
Glutathione => Glutathione disulfide. 2 Glutathione + ROOH <=> Glutathione disulfide + H2O + ROH (R12578, EC 1.11.1.27). Catalysed by glutathione-dependent peroxiredoxin: BN112_0813; glutaredoxin/glutathione-dependent peroxiredoxin: BN112_2125.
NADP+ => NADPH. Isocitrate + NADP+ <=> 2-Oxoglutarate + CO2 + NADPH + H+ (R00267, EC 1.1.1.42). Catalysed by isocitrate dehydrogenase: icdA (BN112_4492).
Putrescine => Spermidine. S-Adenosylmethioninamine + Putrescine <=> 5'-Methylthioadenosine + Spermidine (R01920, EC 2.5.1.16). Catalysed by spermidine synthase: BN112_0552.
Cadaverine => Aminopropylcadaverine. S-Adenosylmethioninamine + Cadaverine <=> 5'-Methylthioadenosine + Aminopropylcadaverine (R08359, EC 2.5.1.16). Catalysed by spermidine synthase: BN112_0552.

## Modules complete in this genome
Glutathione biosynthesis, glutamate => glutathione (M00118)
